# Nucleotide excision repair - Bacillus sp. Pc3
KEGG pathway bacp03420
Organism: Bacillus sp. Pc3 (Prokaryotes > Bacteria > Bacilli > Bacillus)
Projected from a reference pathway through KEGG orthologs, so not all of it need apply to this organism.
Only part of this genome's gene assignments is listed here.
Class: Genetic Information Processing > Replication and repair

[Genes]
ligA (SB24_06350): NAD-dependent DNA ligase LigA [K01972; EC 6.5.1.2]
SB24_15605: DNA polymerase I [K02335; EC 2.7.7.7]
SB24_03950: ATP-dependent DNA helicase Rep [K03657; EC 5.6.2.4]
SB24_06355: ATP-dependent DNA helicase PcrA [K03657; EC 5.6.2.4]
SB24_13425: helicase [K03657; EC 5.6.2.4]
SB24_12580: excinuclease ABC subunit A [K03701]
SB24_12575: excinuclease ABC subunit B [K03702]
SB24_15895: excinuclease ABC subunit C [K03703]
SB24_09420: transcription-repair coupling factor [K03723; EC 5.6.2.4]
